1,3-dimethylbenzene degradation to 3-methylbenzoate in an organism or community that the file does not name
Subsystem of Bl_obeum_A2162 (cumbof/muODE), a genome-scale metabolic model of an organism or community that the file does not name. It holds 7 reactions and 1 gene.

1. 4-hydroxybenzaldehyde:NAD+ oxidoreductase, EC 1.2.1.28
   H2O + NAD + p-Hydroxybenzaldehyde ⇌ 2 H+ + NADH + 4-Hydroxybenzoate  (cytosol)
   KEGG R01293; MetaNetX MNXR105209

2. Benzaldehyde:NAD+ oxidoreductase, EC 1.2.1.28
   H2O + NAD + Benzaldehyde ⇌ 2 H+ + NADH + Benzoate  (cytosol)
   KEGG R01419, R01486; MetaNetX MNXR96365

3. p-Methylbenzaldehyde:NADP+ oxidoreductase, EC 1.2.1.28
   H2O + NADP + p-Tolualdehyde ⇌ 2 H+ + NADPH + Toluate  (cytosol)
   Genes: NZ_DS483516_1_180
   KEGG R05289; MetaNetX MNXR109459

4. rxn03934, EC 1.2.1.28
   H2O + NADP + o-Tolualdehyde ⇌ 2 H+ + NADPH + o-Toluate  (cytosol)
   Genes: NZ_DS483516_1_180
   KEGG R05663; MetaNetX MNXR109745

5. rxn03935, EC 1.2.1.28
   H2O + NADP + m-Tolualdehyde ⇌ 2 H+ + NADPH + m-toluate  (cytosol)
   Genes: NZ_DS483516_1_180
   KEGG R05664; MetaNetX MNXR109746

6. Benzaldehyde dehydrogenase, EC 1.2.1.7
   H2O + NAD + m-Tolualdehyde ⇌ 2 H+ + NADH + m-toluate  (cytosol)
   Genes: NZ_DS483516_1_180
   MetaNetX MNXR94915

7. 3-hydroxybenzaldehyde:NAD+ oxidoreductase, EC 1.2.1.28
   H2O + NAD + 3-Hydroxybenzaldehyde ⇌ 2 H+ + NADH + 3-Hydroxybenzoate  (cytosol)
   KEGG R07667; MetaNetX MNXR111262